Biosynthesis of type II polyketide backbone in Pseudomonas putida KT2440
Subsystem of RA5 (SystemsBioinformatics/pub-data), a genome-scale metabolic model of Pseudomonas putida KT2440. It holds 3 reactions and 2 genes.

1. R09262, EC 1.1.1.-
   NADPH + H+ + 7,9,12-Octaketide intermediate 1 <-> NADP+ + 7,9,12-Octaketide intermediate 2  (system)
   Genes: PP_3073 or PP_2784

2. R09263, EC 1.1.1.-
   NADPH + H+ + 7,9,12-Decaketide intermediate 1 <-> NADP+ + 7,9,12-Decaketide intermediate 2  (system)
   Genes: PP_3073 or PP_2784

3. R09264, EC 1.1.1.-
   NADPH + H+ + 7,9,12-Decaketide intermediate 4 <-> NADP+ + 7,9,12-Decaketide intermediate 5  (system)
   Genes: PP_3073 or PP_2784